143387.63 (emmamglass/ProbioticsAndWomensHealth): Methane metabolism
Organism: Fusobacterium necrophorum subsp. funduliforme
7 reactions and 8 genes.
The model file names no subsystems; reactions are grouped by the subsystem or pathway that their identifiers have in BiGG, VMH, KEGG or MetaCyc, so a group may be only a fragment of its pathway.
The model names genes by KEGG entries, such as psel:GM415_12865. These are probably homologs, not this organism's own genes.

- NADP + Formate → NADPH + CO2 in the cytosol. Formate dehydrogenase (NADP+) (EC 1.17.1.10, 1.2.1.43), encoded by psel:GM415_12865.
- H4MPT + L-Serine ⇌ 5,10-Methylenetetrahydromethanopterin + H2O + Glycine in the cytosol. 5,10-methylenetetrahydromethanopterin:glycine hydroxymethyltransferase (EC 2.1.2.-, 2.1.2.1), encoded by fnf:BSQ88_04915.
- 7,8-didemethyl-8-hydroxy-5-deazariboflavin + lactyl-(2)-diphospho-(5')-guanosine → 10-[(2S,3S,4R)-5-{[(1S)-1-carboxylatoethyl phosphonato]oxy}-2,3,4-trihydroxypentyl]-8-hydroxy- 2,4-dioxo-2H,3H,4H,10H-pyrimido[4,5-b]quinolin-3-ide + H+ + GMP in the cytosol. (2S)-Lactyl-2-Diphospho-5'-Guanosine:7,8-Didemethyl-8-Hydroxy-5-Deazariboflavin Lactylphosphotransferase (EC 2.7.8.28), encoded by mka:MK1489.
- (2R)-Phosphosulfolactate + H2O → (2R)-3-Sulfolactate + Phosphate in the cytosol. (R)-2-phospho-3-sulfolactate phosphohydrolase (EC 3.1.3.71), encoded by fnf:BSQ88_04135.
- Glycerone-phosphate + Glyceraldehyde3-phosphate ⇌ D-fructose-1,6-bisphosphate in the cytosol. Fructose-Bisphosphate Aldolase, Putative (EC 4.1.2.13), encoded by fnf:BSQ88_07650.
- H2O + D-fructose-1,6-bisphosphate ⇌ Phosphate + D-fructose-6-phosphate in the cytosol. Fructose-1,6-Bisphosphatase, Putative / D-Fructose-1,6-Bisphosphate 1-Phosphohydrolase, Putative / Fbpase, Putative (EC 3.1.3.11), encoded by fnf:BSQ88_06605 or fnf:BSQ88_06810.
- ATP + D-fructose-6-phosphate ⇌ ADP + H+ + D-fructose-1,6-bisphosphate in the cytosol. Phosphofructokinase (EC 2.7.1.11), encoded by fnf:BSQ88_09360.